Glyoxylate and dicarboxylate metabolism in Saccharomyces cerevisiae S288C
Subsystem of Model Exported from COBRA Toolbox (hongzhonglu/yeast_GEM_multi_omics_analysis), a genome-scale metabolic model of Saccharomyces cerevisiae S288C. It holds 7 reactions and 3 genes.

- 2 hydrogen peroxide → 2 H2O + oxygen in the cytoplasm. catalase, encoded by CTT1 [YGR088W]. KEGG ID curated (PR #220)
- ATP + CoA + Oxalate ⇌ AMP + diphosphate + Oxalyl-CoA in the cytoplasm. oxalate:CoA ligase (AMP-forming), encoded by PCS60 [YBR222C]. added after new annotation (PR #142)
- H2O + 2-phosphoglycolate → phosphate + glycolate in the cytoplasm. 2-phosphoglycolate phosphohydrolase, no gene assigned.
- NAD + glycolate ⇌ glyoxylate + H+ + NADH in the cytoplasm. Glycolate:NAD+ oxidoreductase, encoded by GOR1 [YNL274C]. added after new annotation (PR #142)
- 3-oxalomalate(3-) ⇌ glyoxylate + oxaloacetate in the cytoplasm. 3-oxalomalate glyoxylate-lyase (oxaloacetate-forming), no gene assigned.
- CoA + H+ + 2-hydroxyglutarate ⇌ glyoxylate + H2O + propionyl-CoA in the cytoplasm. seed:rxn00681, no gene assigned. metabolites observed in metabolomics data (PR #156) | model.S(400,3932) curated (PR #222) | model.S(601,3932) curated (PR #222) | model.S(610,3932) curated (PR #222)
- glyoxylate + H2O + propionyl-CoA → CoA + H+ + (2R,3S)-3-methylmalate in the cytoplasm. malate/beta-methylmalate synthase, no gene assigned. metabolites observed in metabolomics data (PR #156)